1338.85 (emmamglass/PATHGENN): Terpenoid backbone biosynthesis
Organism: Streptococcus intermedius
10 reactions and 9 genes.
The model file names no subsystems; reactions are grouped by the subsystem or pathway that their identifiers have in BiGG, VMH, KEGG or MetaCyc, so a group may be only a fragment of its pathway.
Identifiers like piv:NCTC13079_00754 are KEGG genes, often of other species, which seem to stand in for this genome's matching genes.

reaction | equation | compartment | EC | gene rule | PMID
(E)-4-hydroxy-3-methylbut-2-en-1-yl diphosphate reductase | 1-Hydroxy-2-methyl-2-butenyl 4-diphosphate + NADH + H+ -> DMAPP + H2O + NAD | cytosol | 1.17.1.2 | piv:NCTC13079_00754 or sth:STH1670 | -
Isopentenylpyrophosphate Isomerase | Isopentenyldiphosphate <-> DMAPP | cytosol | 5.3.3.2 | piv:NCTC13079_01562 or sib:SIR_0242 | -
(2E,6E)-farnesyl diphosphate synthetase | Isopentenyldiphosphate + DMAPP -> PPi + H+ + Geranyldiphosphate | cytosol | 2.5.1.1 | scg:SCI_1459 | -
(2E,6E)-farnesyl diphosphate synthase | Geranyldiphosphate + Isopentenyldiphosphate -> Farnesyldiphosphate + PPi + H+ | cytosol | 2.5.1.10 | scg:SCI_1459 | -
Trans,Trans-Farnesyl-Diphosphate:Isopentenyl-Diphosphate Farnesyltranstransferase | Isopentenyldiphosphate + Farnesyldiphosphate -> Geranylgeranyl diphosphate + PPi + H+ | cytosol | 2.5.1.29 | scg:SCI_1459 | -
(E)-4-hydroxy-3-methylbut-2-en-1-yl diphosphate reductase | NADPH + H+ + 1-Hydroxy-2-methyl-2-butenyl 4-diphosphate -> Isopentenyldiphosphate + H2O + NADP | cytosol | 1.17.1.2 | piv:NCTC13079_00754 or sth:STH1670 | -
Di-Trans,Poly-Cis-Decaprenyl-Diphosphate:Isopentenyl-Diphosphate | trans,trans,cis-Geranylgeranyl diphosphate + 7 Isopentenyldiphosphate -> 7 PPi + 7 H+ + Bactoprenyl diphosphate | cytosol | 2.5.1.31 | sie:SCIM_1477 | -
Atp:(R)-5-Phosphomevalonate Phosphotransferase | 5-phosphomevalonate + ATP + H+ <-> 5-diphosphomevalonate + ADP | cytosol | 2.7.4.2 | sie:SCIM_0183 | -
Atp:(R)-5-Diphosphomevalonate Carboxy-Lyase (Adding Atp; Isopentenyl-Diphosphate-Forming) | 5-diphosphomevalonate + ATP -> Isopentenyldiphosphate + ADP + Phosphate + CO2 | cytosol | 4.1.1.33 | scg:SCI_0243 | -
Hydroxymethylglutaryl-Coa Reductase | Mevalonic acid + 2 NAD + CoA <-> 2 NADH + 2 H+ + HMG-CoA | cytosol | 1.1.1.88 | sib:SIR_0243 | -

Genes: piv:NCTC13079_00754, sth:STH1670, sie:SCIM_0183, piv:NCTC13079_01562, sib:SIR_0242, scg:SCI_1459, scg:SCI_0243, sib:SIR_0243, sie:SCIM_1477